One subsystem of CP070982 (sDiegoMart/coralme), a genome-scale metabolic model of an organism or community that the file does not name: 11 reactions and 8 genes.
The model file names no subsystems; reactions are grouped by the subsystem or pathway that their identifiers have in BiGG, VMH, KEGG or MetaCyc, so a group may be only a fragment of its pathway.

1. PPD2CSPp spontaneous cyclization reaction
   6-Amino-2-oxohexanoate <=> H2O + Delta1-Piperideine-2-carboxylate  (cytosol)
   Genes: G_PA_s0001
   Rhea 31067, 31069; KEGG R04175; MetaNetX MNXR95853

2. 5-aminopentanoate:2-oxoglutarate aminotransferase, EC 2.6.1.48, 2.6.1.19, 2.6.1.22
   2-Oxoglutarate + 5-Aminopentanoate <=> L-Glutamate + 5-Oxopentanoate  (cytosol)
   Genes: G_PA14_03450
   Rhea 10212, 10213; KEGG R02274; MetaNetX MNXR95904

3. Glutarate-semialdehyde:NAD+ oxidoreductase, EC 1.2.1.20, 1.2.1.16, 1.2.1.79
   H2O + NAD+ + 5-Oxopentanoate => 2 H+ + NADH + Glutarate  (cytosol)
   Genes: G_PA14_03430
   Rhea 12064, 12065; KEGG R02401; MetaNetX MNXR102248

4. Glutaryl-CoA synthetase, EC 6.2.1.6
   ATP + CoA + Glutarate => ADP + Phosphate + Glutaryl-CoA  (cytosol)
   Rhea 14170, 14171; KEGG R02402; MetaNetX MNXR100212

5. Glutaryl-CoA dehydrogenase (citosol), EC 1.3.8.6, 1.3.99.7
   H+ + FAD + Glutaryl-CoA => CO2 + FADH2 + Crotonoyl-CoA  (cytosol)
   Genes: G_PA14_05840
   Rhea 13389, 13390; KEGG R02487; MetaNetX MNXR100293

6. L Pipecolateoxygen 1 6 oxidoreductase, EC 1.5.3.7
   O2 + L-Pipecolate => Hydrogen peroxide + H+ + 2,3,4,5-Tetrahydropyridine-2-carboxylate  (cytosol)
   Genes: G_PA14_51040
   Rhea 11993, 11992; KEGG R02204; MetaNetX MNXR107370

7. AAPSAS, EC 1.2.1.31, 1.4.1.18
   H2O + H+ + 2,3,4,5-Tetrahydropyridine-2-carboxylate <=> L 2 Aminoadipate 6 semialdehyde  (cytosol)
   Genes: G_PA_s0001
   Rhea 25124, 25122; KEGG R02317; MetaNetX MNXR107438

8. L-aminoadipate-semialdehyde dehydrogenase (NADH), EC 1.2.1.31, 1.2.1.3
   H2O + NAD+ + L 2 Aminoadipate 6 semialdehyde => 2 H+ + NADH + L 2 Aminoadipate  (cytosol)
   Genes: G_PA14_51050
   Rhea 12308, 12309; KEGG R03102; MetaNetX MNXR95158

9. 2 Oxoadipatelipoamde 2 oxidoreductase decarboxylating and acceptor succinylating, EC 1.2.4.2, 2.3.1.61
   H+ + 2 Oxoadipate + Lipoamide => CO2 + S-Glutaryldihydrolipoamide  (cytosol)
   Genes: G_PA14_44000
   MetaNetX MNXR102246

10. Glutaryl CoAdihydrolipoamide S succinyltransferase, EC 2.3.1.61, 1.2.4.2
   CoA + S-Glutaryldihydrolipoamide => Dihydrolipoamide + Glutaryl-CoA  (cytosol)
   Genes: G_PA14_44010
   MetaNetX MNXR100213

11. Cadaverine aminotranferase
   2-Oxoglutarate + 1,5-Diaminopentane => L-Glutamate + H2O + H+ + Piperideine  (cytosol)
   MetaNetX MNXR97139

Genes: G_PA_s0001, G_PA14_51050, G_PA14_03450, G_PA14_44010, G_PA14_05840, G_PA14_51040, G_PA14_44000, G_PA14_03430

Subsystem: Lysine metabolism